m9-EX_fer_e:2.91Context_Model (extrevaro/e-merlin): Citric Acid Cycle
Organism: Pseudomonas putida KT2440
8 reactions and 14 genes.
The model file names no subsystems; reactions are grouped by the subsystem or pathway that their identifiers have in BiGG, VMH, KEGG or MetaCyc, so a group may be only a fragment of its pathway.

1. Fumarase (FUM), EC 4.2.1.2
   Fumarate + H2O ⇌ L-Malate  (cytosol)
   Genes: PP_0897 or PP_0944 or PP_1755

2. Malate dehydrogenase (MDH), EC 1.1.1.299, 1.1.1.37
   L-Malate + NAD+ ⇌ H+ + NADH + Oxaloacetate  (cytosol)
   Genes: PP_0654

3. Citrate synthase (CS), EC 2.3.3.1, 2.3.3.16, 2.3.3.3
   Acetyl-CoA + H2O + Oxaloacetate → Citrate + CoA + H+  (cytosol)
   Genes: PP_4194

4. Aconitase (half-reaction A, Citrate hydro-lyase) (ACONTa), EC 4.2.1.3
   Citrate ⇌ Cis-Aconitate + H2O  (cytosol)
   Genes: PP_2112 or PP_2339

5. Aconitase (half-reaction B, Isocitrate hydro-lyase) (ACONTb), EC 4.2.1.3
   Cis-Aconitate + H2O ⇌ Isocitrate  (cytosol)
   Genes: PP_2112 or PP_2339

6. Isocitrate dehydrogenase (NADP) (ICDHyr), EC 1.1.1.42
   Isocitrate + NADP+ ⇌ 2-Oxoglutarate + CO2 + NADPH  (cytosol)
   Genes: PP_4011 or PP_4012

7. Malate dehydrogenase (ubiquinone 8 as acceptor) (MDH2)
   L-Malate + Ubiquinone-8 → Oxaloacetate + Ubiquinol-8  (cytosol)
   Genes: PP_0751 or PP_1251 or PP_2925

8. Succinyl-CoA synthetase (ADP-forming) (SUCOAS), EC 6.2.1.5
   ATP C10H12N5O13P3 + CoA + Succinate ⇌ ADP C10H12N5O10P2 + Phosphate + Succinyl-CoA  (cytosol)
   Genes: PP_4185 and PP_4186

Genes: PP_2112, PP_2339, PP_4194, PP_0897, PP_0944, PP_1755, PP_4011, PP_4012, PP_0654, PP_0751, PP_1251, PP_2925, PP_4185, PP_4186